Unassigned in Escherichia coli str. K-12 substr. MG1655
Subsystem of Model Exported from COBRA Toolbox (bossben/Virginia-iGEM-2019), a genome-scale metabolic model of Escherichia coli str. K-12 substr. MG1655. It holds 26 reactions and 36 genes.

1. HCO3 equilibration reaction (HCO3E), EC 4.2.1.1
   H2O + CO2 ⇌ H+ + Bicarbonate  (cytoplasm)
   Genes: can or cynT

2. Uricase (URIC), EC 1.7.3.3
   O2 + 2 H2O + Urate → Hydrogen peroxide + CO2 + Allantoin  (cytoplasm)

3. Catalase (CAT), EC 1.11.1.21, 1.11.1.6
   2 Hydrogen peroxide → O2 + 2 H2O  (cytoplasm)
   Genes: katE or katG

4. Superoxide dismutase (SPODM), EC 1.15.1.1
   2 H+ + 2 Superoxide anion → O2 + Hydrogen peroxide  (cytoplasm)
   Genes: sodA or sodB

5. Cyanide sulfurtransferase (CYANST), EC 2.8.1.1
   Hydrogen cyanide + Thiosulfate → H+ + Thiocyanate + Sulfite  (cytoplasm)
   Genes: glpE or ygaP or sseA

6. Superoxide dismutase (SPODMpp), EC 1.15.1.1
   2 H+ + 2 Superoxide anion → O2 + Hydrogen peroxide  (periplasm)
   Genes: sodC

7. Phosphonate hydrogenase (periplasm) (PPTHpp)
   Phosphonate + H2O → Phosphate + Hydrogen  (periplasm)
   Genes: phoA

8. Choline dehydrogenase (CHOLD), EC 1.1.1, 1.1.1.1
   NAD+ + Choline → H+ + Betaine aldehyde + NADH  (cytoplasm)
   Genes: betA

9. Betaine-aldehyde dehydrogenase (BETALDHx), EC 1.2.1.8
   NAD+ + H2O + Betaine aldehyde → 2 H+ + Glycine betaine + NADH  (cytoplasm)
   Genes: betB

10. Betaine-aldehyde dehydrogenase (BETALDHy), EC 1.2.1.8
   NADP+ + H2O + Betaine aldehyde → 2 H+ + Glycine betaine + NADPH  (cytoplasm)
   Genes: betB

11. Glutaredoxin reductase (GRXR), EC 1.8.4.2
   2 Reduced glutathione + Glutaredoxin (oxidized) → Glutaredoxin (reduced) + Oxidized glutathione  (cytoplasm)
   Genes: grxB or grxC or grxD or grxA

12. Trans-aconitate methyltransferase (ACONMT), EC 2.1.1.144
   S-Adenosyl-L-methionine + Trans-Aconitate → S-Adenosyl-L-homocysteine + E-3-carboxy-2-pentenedioate 6-methyl ester  (cytoplasm)
   Genes: tam

13. Selenophosphate synthase (SELNPS), EC 2.7.9.3
   ATP + H2O + Selenide → Phosphate + AMP + Selenophosphate  (cytoplasm)
   Genes: selD

14. Apolipoprotein N-acyltransferase (phosphatidylethanolamine, periplasm) (ALPATE160pp)
   Applipoprotein + Phosphatidylethanolamine (dihexadecanoyl, n-C16:0) → Lipoprotein + 2-Acyl-sn-glycero-3-phosphoethanolamine (n-C16:0)  (periplasm)
   Genes: lpp and lnt

15. Apolipoprotein N-acyltransferase (phosphatidylglycerol, periplasm) (ALPATG160pp)
   Applipoprotein + Phosphatidylglycerol (dihexadecanoyl, n-C16:0) → Lipoprotein + 2-Acyl-sn-glycero-3-phosphoglycerol (n-C16:0)  (periplasm)
   Genes: lpp and lnt

16. DsbC:glutathione thiotransferase (DSBCGT)
   Protein disulfide isomerase II (oxidized) + 2 Reduced glutathione → Protein disulfide isomerase II (reduced) + Oxidized glutathione  (periplasm)
   Genes: dsbC

17. DsbG:glutathione thiotransferase (DSBGGT)
   Periplasmic disulfide isomerase/thiol-disulphide oxidase (oxidized) + 2 Reduced glutathione → Oxidized glutathione + Periplasmic disulfide isomerase/thiol-disulphide oxidase (reduced)  (periplasm)
   Genes: dsbG

18. Hydrogen peroxide reductase (thioredoxin) (THIORDXi), EC 1.11.1.15, 1.11.1.16
   Hydrogen peroxide + Reduced thioredoxin → Oxidized thioredoxin + 2 H2O  (cytoplasm)
   Genes: (trxA and bcp) or btuE or (trxC and bcp)

19. Aconitate isomerase (spontaneous) (ACONIs), EC 5.3.3.7
   Trans-Aconitate ⇌ Cis-Aconitate  (cytoplasm)
   Genes: none (spontaneous)

20. DsbA protein reoxidation reaction (aerobic) (DSBAO1)
   Periplasmic protein disulfide isomerase I (reduced) [periplasm] + Ubiquinone-8 [cytoplasm] → Ubiquinol-8 [cytoplasm] + Periplasmic protein disulfide isomerase I (oxidized) [periplasm]
   Genes: dsbB and dsbA

21. DsbA protein reoxidation reaction (anaerobic) (DSBAO2)
   Periplasmic protein disulfide isomerase I (reduced) [periplasm] + Menaquinone 8 [cytoplasm] → Periplasmic protein disulfide isomerase I (oxidized) [periplasm] + Menaquinol 8 [cytoplasm]
   Genes: dsbB and dsbA

22. DsbD reductase (DSBDR)
   Fused thiol:disulfide interchange protein (oxidized) + Reduced thioredoxin → Fused thiol:disulfide interchange protein (reduced) + Oxidized thioredoxin  (cytoplasm)
   Genes: (trxC and dsbD) or (trxA and dsbD)

23. NADH peroxidase (NADHPO), EC 1.11.1.1
   H+ + Hydrogen peroxide + NADH → NAD+ + 2 H2O  (cytoplasm)
   Genes: ahpF and ahpC

24. Glutathione peridoxase (GTHPi), EC 1.11.1.9
   2 Reduced glutathione + Hydrogen peroxide → 2 H2O + Oxidized glutathione  (cytoplasm)
   Genes: btuE

25. Flavodoxin reductase (NADPH) (FLDR2)
   2 Flavodoxin semi oxidized + NADPH → H+ + 2 Flavodoxin reduced + NADP+  (cytoplasm)
   Genes: (fpr and fldB) or (fpr and fldA)

26. Tellurite methyltransferase (TEO2M)
   S-Adenosyl-L-methionine + Tellurite → S-Adenosyl-L-homocysteine + Methanetelluronate  (cytoplasm)
   Genes: tehB